28037.0 (lanl/friendlyNets): Pyruvate metabolism
Organism: Streptococcus mitis
5 reactions and 5 genes.
The model file names no subsystems; reactions are grouped by the subsystem or pathway that their identifiers have in BiGG, VMH, KEGG or MetaCyc, so a group may be only a fragment of its pathway.

1. phosphate:oxaloacetate carboxy-lyase (adding phosphate;phosphoenolpyruvate-forming), EC 4.1.1.31
   Oxaloacetate + Phosphate + H+ ⇌ H2O + CO2 + Phosphoenolpyruvate  (cytosol)
   Genes: WP_061087838.1

2. Acetyl-CoA:formate C-acetyltransferase, EC 2.3.1.54
   Acetyl-CoA + Formate → CoA + Pyruvate  (cytosol)
   Genes: pflB [WP_000260631.1]

3. Pyruvate:oxygen 2-oxidoreductase (phosphorylating), EC 1.2.3.3
   O2 + Phosphate + Pyruvate + H+ → H2O2 + Acetylphosphate + CO2  (cytosol)
   Genes: WP_061088208.1

4. Acetyl phosphate phosphohydrolase, EC 3.6.1.7
   H2O + Acetylphosphate → Phosphate + Acetate + H+  (cytosol)
   Genes: WP_001174612.1

5. (R)-S-Lactoylglutathione methylglyoxal-lyase (isomerizing), EC 4.4.1.5
   (R)-S-Lactoylglutathione ⇌ 2-Oxopropanal + GSH  (cytosol)
   Genes: gloA [WP_000157156.1]